Pantoea_agglomerans_299R_SEED_model (roschlec/phdproject): Phenylalanine metabolism
Organism: Pantoea agglomerans 299R
7 reactions and 11 genes.
The model file names no subsystems; reactions are grouped by the subsystem or pathway that their identifiers have in BiGG, VMH, KEGG or MetaCyc, so a group may be only a fragment of its pathway.

1. 2-phenylacetamide amidohydrolase (rxn01843_c0), EC 3.5.1.4
   H2O + H+ + 2-Phenylacetamide <-> NH3 + PACT  (cytosol_0)
   Genes: fig|6666666.267997.peg.2526 or fig|6666666.267997.peg.3331

2. acetaldehyde:NAD+ oxidoreductase (CoA-acetylating) (rxn00171_c0), EC 1.2.1.10
   NAD + CoA + Acetaldehyde <-> NADH + Acetyl-CoA + H+  (cytosol_0)
   Genes: fig|6666666.267997.peg.2357

3. L phenylalanine carboxy lyase phenylethylamine forming (rxn00497_c0), EC 4.1.1.28, 4.1.1.53
   L-Phenylalanine + H+ -> CO2 + Phenethylamine  (cytosol_0)
   Genes: fig|6666666.267997.peg.1797

4. (S)-3-hydroxyacyl-CoA:NAD+ oxidoreductase (rxn04750_c0), EC 1.1.1.157, 1.1.1.35
   NAD + 4 H+ + (3S)-3-Hydroxyadipyl-CoA <-> NADH + 3-Oxoadipyl-CoA  (cytosol_0)
   Genes: ((fig|6666666.267997.peg.1073 or fig|6666666.267997.peg.3514) and unknown gene) or (fig|6666666.267997.peg.1073 or fig|6666666.267997.peg.3514)

5. L phenylalanine ammonia lyase trans cinnamate forming (rxn00495_c0), EC 4.3.1.24, 4.3.1.25, 4.3.1.5
   L-Phenylalanine <-> NH3 + (E)-Cinnamate  (cytosol_0)
   Genes: fig|6666666.267997.peg.2106 or fig|6666666.267997.peg.2117

6. L-Phenylalanine:2-oxoglutarate aminotransferase (rxn00493_c0), EC 2.6.1.1, 2.6.1.5, 2.6.1.57
   2-Oxoglutarate + L-Phenylalanine <-> L-Glutamate + Phenylpyruvate  (cytosol_0)
   Genes: fig|6666666.267997.peg.4203 or (fig|6666666.267997.peg.1337 and unknown gene)

7. Phenylpyruvate:oxygen oxidoreductase (hydroxylating,decarboxylating) (rxn00999_c0), EC 1.13.11.27
   O2 + Phenylpyruvate -> CO2 + 2-Hydroxyphenylacetate  (cytosol_0)
   Genes: fig|6666666.267997.peg.2262 or fig|6666666.267997.peg.2262

Genes: fig|6666666.267997.peg.2526, fig|6666666.267997.peg.3331, fig|6666666.267997.peg.2357, fig|6666666.267997.peg.2262, fig|6666666.267997.peg.1797, fig|6666666.267997.peg.1073, fig|6666666.267997.peg.3514, fig|6666666.267997.peg.2106, fig|6666666.267997.peg.2117, fig|6666666.267997.peg.4203, fig|6666666.267997.peg.1337